Cardiolipin Biosynthesis CL(18:2(9Z,12Z)/22:5(4Z,7Z,10Z,13Z,16Z)/22:5(4Z,7Z,10Z,13Z,16Z)/18:1(11Z)) (SMP0094959, PW095980)

Organism: Rattus norvegicus
Category: Metabolic

Summary
Cardiolipin (CL) is an important component of the inner mitochondrial membrane where it constitutes about 20% of the total lipid composition. It is essential for the optimal function of numerous enzymes that are involved in mitochondrial energy metabolism (Wikipedia). Cardiolipin biosynthesis occurs mainly in the mitochondria, but there also exists an alternative synthesis route for CDP-diacylglycerol that takes place in the endoplasmic reticulum. This second route may supplement this pathway. All membrane-localized enzymes are coloured dark green in the image. First, dihydroxyacetone phosphate (or glycerone phosphate) from glycolysis is used by the cytosolic enzyme glycerol-3-phosphate dehydrogenase [NAD(+)] to synthesize sn-glycerol 3-phosphate. Second, the mitochondrial outer membrane enzyme glycerol-3-phosphate acyltransferase esterifies an acyl-group to the sn-1 position of sn-glycerol 3-phosphate to form 1-acyl-sn-glycerol 3-phosphate (lysophosphatidic acid or LPA). Third, the enzyme 1-acyl-sn-glycerol-3-phosphate acyltransferase converts LPA into phosphatidic acid (PA or 1,2-diacyl-sn-glycerol 3-phosphate) by esterifying an acyl-group to the sn-2 position of the glycerol backbone. PA is then transferred to the inner mitochondrial membrane to continue cardiolipin synthesis. Fourth, magnesium-dependent phosphatidate cytidylyltransferase catalyzes the conversion of PA into CDP-diacylglycerol. Fifth, CDP-diacylglycerol--glycerol-3-phosphate 3-phosphatidyltransferase synthesizes phosphatidylglycerophosphate (PGP). Sixth, phosphatidylglycerophosphatase and protein-tyrosine phosphatase dephosphorylates PGP to form phosphatidylglycerol (PG). Last, cardiolipin synthase catalyzes the synthesis of cardiolipin by transferring a phosphatidyl group from a second CDP-diacylglycerol to PG. It requires a divalent metal cation cofactor.

Reactions
1. NADH + Dihydroxyacetone phosphate + Hydrogen Ion => NAD + Glycerol 3-phosphate; catalysed by Glycerol-3-phosphate dehydrogenase [NAD(+)], cytoplasmic (Gpd1l)
2. Linoleoyl-CoA + Glycerol 3-phosphate => Coenzyme A + LPA(18:2(9Z,12Z)/0:0); catalysed by Glycerol-3-phosphate acyltransferase 2, mitochondrial (Gpat2)
3. Osbondoyl-CoA + LPA(18:2(9Z,12Z)/0:0) => Coenzyme A + PA(18:2(9Z,12Z)/22:5(4Z,7Z,10Z,13Z,16Z)); catalysed by 1-acylglycerol-3-phosphate O-acyltransferase 1
4. Transport: PA(18:2(9Z,12Z)/22:5(4Z,7Z,10Z,13Z,16Z)) [Mitochondrial Outer Membrane] => PA(18:2(9Z,12Z)/22:5(4Z,7Z,10Z,13Z,16Z)) [Mitochondrial Inner Membrane]
5. PA(18:2(9Z,12Z)/22:5(4Z,7Z,10Z,13Z,16Z)) + Cytidine triphosphate => CDP-DG(18:2(9Z,12Z)/22:5(4Z,7Z,10Z,13Z,16Z)) + Pyrophosphate; catalysed by Phosphatidate cytidylyltransferase (Cds2); EC 2.7.7.41
6. CDP-DG(18:2(9Z,12Z)/22:5(4Z,7Z,10Z,13Z,16Z)) + Glycerol 3-phosphate => Cytidine monophosphate + PGP(18:2(9Z,12Z)/22:5(4Z,7Z,10Z,13Z,16Z)); catalysed by CDP-diacylglycerol--glycerol-3-phosphate 3-phosphatidyltransferase (Pgs1); EC 2.7.8.5
7. Water + PGP(18:2(9Z,12Z)/22:5(4Z,7Z,10Z,13Z,16Z)) => PG(18:2(9Z,12Z)/22:5(4Z,7Z,10Z,13Z,16Z)) + Phosphate; catalysed by Phosphatidylglycerophosphatase and protein-tyrosine phosphatase 1 (Ptpmt1)
8. PG(18:2(9Z,12Z)/22:5(4Z,7Z,10Z,13Z,16Z)) + CDP-DG(22:5(4Z,7Z,10Z,13Z,16Z)/18:1(11Z)) => Cytidine monophosphate + CL(18:2(9Z,12Z)/22:5(4Z,7Z,10Z,13Z,16Z)/22:5(4Z,7Z,10Z,13Z,16Z)/18:1(11Z)); catalysed by Cardiolipin synthase (CMP-forming) (Crls1)

Linked pathways
Glycolysis via Dihydroxyacetone phosphate

Proteins
Phosphatidate cytidylyltransferase (Cds2, G3V8W2); Phosphatidylglycerophosphatase and protein-tyrosine phosphatase 1 (Ptpmt1, G3V7B6); CDP-diacylglycerol--glycerol-3-phosphate 3-phosphatidyltransferase (Pgs1, D4A5W8); Cardiolipin synthase (CMP-forming) (Crls1, Q5U2V5); Glycerol-3-phosphate dehydrogenase [NAD(+)] (Gpd1l, D3ZAP9); Glycerol-3-phosphate acyltransferase 2, mitochondrial (Gpat2, D3ZI76); 1-acylglycerol-3-phosphate O-acyltransferase 1

Metabolites
CDP-DG(18:2(9Z,12Z)/22:5(4Z,7Z,10Z,13Z,16Z)); CDP-DG(22:5(4Z,7Z,10Z,13Z,16Z)/18:1(11Z)); CL(18:2(9Z,12Z)/22:5(4Z,7Z,10Z,13Z,16Z)/22:5(4Z,7Z,10Z,13Z,16Z)/18:1(11Z)); Coenzyme A; Cytidine monophosphate; Cytidine triphosphate; Dihydroxyacetone phosphate; Glycerol 3-phosphate; Hydrogen Ion; LPA(18:2(9Z,12Z)/0:0); Linoleoyl-CoA; NAD; NADH; Osbondoyl-CoA; PA(18:2(9Z,12Z)/22:5(4Z,7Z,10Z,13Z,16Z)); PG(18:2(9Z,12Z)/22:5(4Z,7Z,10Z,13Z,16Z)); PGP(18:2(9Z,12Z)/22:5(4Z,7Z,10Z,13Z,16Z)); Phosphate; Pyrophosphate; Water